Lactobacillus xiangfangensis strain LMG 26013 (Tjmoutinho/Lactobacillus): Nicotinate and nicotinamide metabolism
Organism: Lactiplantibacillus xiangfangensis
8 reactions and 9 genes.
The model file names no subsystems; reactions are grouped by the subsystem or pathway that their identifiers have in BiGG, VMH, KEGG or MetaCyc, so a group may be only a fragment of its pathway.

1. Nicotinamide amidohydrolase (rxn00938_c), EC 3.5.1.19, 3.5.1.4
   H2O + Nicotinamide → NH3 + Niacin  (cytosol)
   Genes: 942150_._3_._peg_._1626

2. Nicotinate D-ribonucleotide:diphosphate phosphoribosyltransferase (rxn01265_c), EC 2.4.2.11
   PPi + Nicotinate ribonucleotide ⇌ PRPP + Niacin  (cytosol)
   Genes: 942150_._3_._peg_._349 or 942150_._3_._peg_._945

3. Nicotinate-nucleotide:pyrophosphate phosphoribosyltransferase (carboxylating) (rxn02402_c), EC 2.4.2.19
   H+ + PRPP + Quinolinate → CO2 + PPi + Nicotinate ribonucleotide  (cytosol)
   Genes: 942150_._3_._peg_._406

4. ATP:nicotinamide-nucleotide adenylyltransferase (rxn02155_c), EC 2.7.7.1, 2.7.7.18
   ATP + Nicotinate ribonucleotide ⇌ PPi + Deamido-NAD  (cytosol)
   Genes: 942150_._3_._peg_._2530 or 942150_._3_._peg_._2530

5. deamido-NAD+:ammonia ligase (AMP-forming) (rxn00138_c), EC 6.3.1.5, 6.3.5.1
   ATP + NH3 + Deamido-NAD → NAD + PPi + AMP + 2 H+  (cytosol)
   Genes: 942150_._3_._peg_._348

6. ATP:N-ribosylnicotinamide 5'-phosphotransferase (rxn01671_c), EC 2.7.1.22
   ATP + N-Ribosylnicotinamide ⇌ ADP + H+ + Nicotinamide ribonucleotide  (cytosol)
   Genes: 942150_._3_._peg_._1294 or 942150_._3_._peg_._812

7. ATP:nicotinamide-nucleotide adenylyltransferase (rxn00105_c), EC 2.7.7.1, 2.7.7.18
   ATP + Nicotinamide ribonucleotide ⇌ NAD + PPi  (cytosol)
   Genes: 942150_._3_._peg_._2530

8. ATP:NAD+ 2'-phosphotransferase (rxn00077_c), EC 2.7.1.23
   ATP + NAD ⇌ NADP + ADP + H+  (cytosol)
   Genes: 942150_._3_._peg_._91